AGORA 1.03 Catenibacterium mitsuokai DSM 15897: Cell wall biosynthesis
Organism: Catenibacterium mitsuokai DSM 15897
41 reactions and 21 genes.

- N-Acetyl-beta-D-mannosaminyl-1,4-N-acetyl-D- glucosaminyldiphosphoundecaprenol + 45 CDPglycerol ⇌ 45 CMP + 45 H+ + Prenol-45n teichoic acid in the cytosol. CDP-glycerol polyglycerophosphate glycerophosphotransferase, encoded by 451640.5.peg.889 and 451640.5.peg.890 and 451640.5.peg.891.
- Peptidoglycan polymer (n-1 subunits) + Prenol-45n teichoic acid ⇌ glycerol teichoic acid (n=45), linked, unsubstituted + Undecaprenyl phosphate in the cytosol. Teichoic acid unsubstituted export, encoded by 451640.5.peg.887 and 451640.5.peg.888.
- UDP-N-acetyl-alpha-D-glucosamine(2-) + Undecaprenyl phosphate → UMP + Undecaprenyl diphospho N-acetyl-glucosamine in the cytosol. UDP-N-acetylglucosamine:undecaprenylphosphate N-acetylglucosamine -1-phosphate transferase, encoded by 451640.5.peg.530.
- H2O + 30 UDP-N-acetyl-D-galactosamine(2-) + 30 UDPglucose ⇌ minor teichoic acid (acetylgalactosamine glucose phosphate, n=30) + 30 UDP + 30 UMP in the cytosol. Minor teichoic acid synthesis (n=30), no gene assigned.
- UDP-N-acetylmuramoyl-L-alanyl-gamma-D-glutamyl-L-lysyl-D-alanyl-D-alanine + Undecaprenyl phosphate → Undecaprenyl-diphospho-N-acetylmuramoyl-L-alanyl-gamma-D-glutamyl-L-lysyl-D-alanyl-D-alanine + UMP in the cytosol. phospho-N-acetylmuramoyl-pentapeptide-transferase (gamma-glutamate) (EC 2.7.8.13), encoded by 451640.5.peg.604.
- Undecaprenyl-diphospho-N-acetylmuramoyl-L-alanyl-gamma-D-glutamyl-L-lysyl-D-alanyl-D-alanine + UDP-N-acetyl-alpha-D-glucosamine(2-) → H+ + Undecaprenyl-diphospho-N-acetylmuramoyl-(N-acetylglucosamine)-L-alanyl-gamma-D-glutamyl-L-lysyl-D-alanyl-D-alanine + UDP in the cytosol. UDP-N-acetylglucosamine-N-acetylmuramyl-(pentapeptide)pyrophosphoryl-undecaprenol N-acetylglucosamine transferase (EC 2.4.1.227), encoded by 451640.5.peg.606.
- Undecaprenyl phosphate + UDP-N-acetylmuramoyl-L-alanyl-D-glutamyl-meso-2,6-diaminopimeloyl-D-alanyl-D-alanine → Undecaprenyl-diphospho-N-acetylmuramoyl-L-alanyl-D-glutamyl-meso-2,6-diaminopimeloyl-D-alanyl-D-alanine + UMP in the cytosol. phospho-N-acetylmuramoyl-pentapeptide-transferase (meso-2,6-diaminopimelate) (EC 2.7.8.13), encoded by 451640.5.peg.604.
- UDP-N-acetyl-alpha-D-glucosamine(2-) + Undecaprenyl-diphospho-N-acetylmuramoyl-L-alanyl-D-glutamyl-meso-2,6-diaminopimeloyl-D-alanyl-D-alanine → H+ + Undecaprenyl-diphospho-N-acetylmuramoyl-(N-acetylglucosamine)-L-ala-D-glu-meso-2,6-diaminopimeloyl-D-ala-D-ala + UDP in the cytosol. UDP-N-acetylglucosamine-N-acetylmuramyl-(pentapeptide)pyrophosphoryl-undecaprenol N-acetylglucosamine transferase (EC 2.4.1.227), encoded by 451640.5.peg.606.
- Peptidoglycan polymer (n-1 subunits) + H+ + Undecaprenyl-diphospho-N-acetylmuramoyl-(N-acetylglucosamine)-L-ala-D-glu-meso-2,6-diaminopimeloyl-D-ala-D-ala → Peptidoglycan polymer (n subunits) + CO2 + Undecaprenyl diphosphate in the cytosol. Peptidoglycan subunit synthesis, encoded by 451640.5.peg.1474 and 451640.5.peg.868.
- H2O + Undecaprenyl diphosphate → H+ + phosphate + Undecaprenyl phosphate in the cytosol. undecaprenyl-diphosphatase, encoded by 451640.5.peg.612.
- Peptidoglycan polymer (n-1 subunits) + Prenol-45n teichoic acid-alanine substituted ⇌ glycerol teichoic acid (n=45), linked, D-ala substituted + Undecaprenyl phosphate in the cytosol. Teichoic acid D-alanine substituted export, encoded by 451640.5.peg.887 and 451640.5.peg.888.
- Peptidoglycan polymer (n-1 subunits) + Prenol-45n teichoic acid-glucose substituted ⇌ glycerol teichoic acid (n=45), linked, glucose substituted + Undecaprenyl phosphate in the cytosol. Teichoic acid glucose substituted export, encoded by 451640.5.peg.887 and 451640.5.peg.888.
- Acetyl-CoA + D-Glucosamine 1-phosphate → N-Acetyl-D-glucosamine 1-phosphate + CoA + H+ in the cytosol. glucosamine-1-phosphate N-acetyltransferase (EC 2.3.1.157, 2.3.1.4), encoded by 451640.5.peg.200.
- Glycerol 3-phosphate + fa6coa,Iso-C16:0 CoA Isohexadecanoyl-CoA ⇌ 1-hexadecanoyl-sn-glycerol 3-phosphate + CoA in the cytosol. Hexadecanoyl(palmitoyl)-glycerol-3-phosphate O-acyltransferase, encoded by 451640.5.peg.1461 and 451640.5.peg.1775.
- D-Glucosamine 1-phosphate ⇌ D-Glucosamine 6-phosphate in the cytosol. phosphoglucosamine mutase (EC 5.4.2.10), encoded by 451640.5.peg.1415.
- Glycerol 3-phosphate + Stearoyl-CoA (n-C18:0CoA) → 1-octadecanoyl-sn-glycerol 3-phosphate + CoA in the cytosol. Stearoyl-glycerol-3-phosphate O-acyltransferase, encoded by 451640.5.peg.1461 and 451640.5.peg.1775.
- Glycerol 3-phosphate + Tetradecanoyl-CoA (n-C14:0CoA) ⇌ 1-tetradecanoyl-sn-glycerol 3-phosphate + CoA in the cytosol. Tetradecanoyl-CoA(myristoyl)-glycerol-3-phosphate O-acyltransferase, encoded by 451640.5.peg.1461 and 451640.5.peg.1775.
- 24 CDPglycerol + Diglucosyl-1,2 dimyristoylglycerol ⇌ 24 CMP + 24 H+ + Myristoyllipoteichoic acid (n=24), linked, unsubstituted in the cytosol. myristoyl-lipoteichoic acid synthesis (n=24), linked, unsubstituted, encoded by 451640.5.peg.889 and 451640.5.peg.890.
- Myristoyllipoteichoic acid (n=24), linked, unsubstituted + 24 UDP-N-acetyl-alpha-D-glucosamine(2-) ⇌ 24 H+ + Myristoyllipoteichoic acid (n=24), linked, N-acetyl-D-glucosamine + 24 UDP in the cytosol. myristoyl-lipoteichoic acid synthesis (n=24), linked, N-acetylglucosamine substituted, encoded by 451640.5.peg.530.
- 24 CDPglycerol + Diglucosyl-1,2 dipalmitoylglycerol ⇌ 24 CMP + 24 H+ + Palmitoyllipoteichoic acid (n=24), linked, unsubstituted in the cytosol. palmitoyl-lipoteichoic acid synthesis (n=24), linked, unsubstituted, encoded by 451640.5.peg.889 and 451640.5.peg.890.
- Palmitoyllipoteichoic acid (n=24), linked, unsubstituted + 24 UDP-N-acetyl-alpha-D-glucosamine(2-) ⇌ 24 H+ + Palmitoyllipoteichoic acid (n=24), linked, N-acetyl-D-glucosamine + 24 UDP in the cytosol. palmitoyl-lipoteichoic acid synthesis (n=24), linked, N-acetylglucosamine substituted, encoded by 451640.5.peg.530.
- 24 CDPglycerol + Diglucosyl-1,2 distearoylglycerol ⇌ 24 CMP + 24 H+ + Stearoyllipoteichoic acid (n=24), linked, unsubstituted in the cytosol. stearoyl-lipoteichoic acid synthesis (n=24), linked, unsubstituted, encoded by 451640.5.peg.889 and 451640.5.peg.890.
- Stearoyllipoteichoic acid (n=24), linked, unsubstituted + 24 UDP-N-acetyl-alpha-D-glucosamine(2-) ⇌ 24 H+ + Stearoyllipoteichoic acid (n=24), linked, N-acetyl-D-glucosamine + 24 UDP in the cytosol. stearoyl-lipoteichoic acid synthesis (n=24), linked, N-acetylglucosamine substituted, encoded by 451640.5.peg.530.
- 24 CDPglycerol + Diglucosyl-1,2 dianteisopentadecanoylglycerol ⇌ Anteisopentadecanoyllipoteichoic acid (n=24), linked, unsubstituted + 24 CMP + 24 H+ in the cytosol. anteisopentadecanoyl-lipoteichoic acid synthesis (n=24), linked, unsubstituted, encoded by 451640.5.peg.889 and 451640.5.peg.890.
- Anteisopentadecanoyllipoteichoic acid (n=24), linked, unsubstituted + 24 UDP-N-acetyl-alpha-D-glucosamine(2-) ⇌ Anteisopentadecanoyllipoteichoic acid (n=24), linked, N-acetyl-D-glucosamine + 24 H+ + 24 UDP in the cytosol. anteisopentadecanoyl-lipoteichoic acid synthesis (n=24), linked, N-acetylglucosamine substituted, encoded by 451640.5.peg.530.
- 24 CDPglycerol + Diglucosyl-1,2 dianteisoheptadecanoylglycerol ⇌ Anteisoheptadecanoyllipoteichoic acid (n=24), linked, unsubstituted + 24 CMP + 24 H+ in the cytosol. anteisoheptadecanoyl-lipoteichoic acid synthesis (n=24), linked, unsubstituted, encoded by 451640.5.peg.889 and 451640.5.peg.890.
- Anteisoheptadecanoyllipoteichoic acid (n=24), linked, unsubstituted + 24 UDP-N-acetyl-alpha-D-glucosamine(2-) ⇌ Anteisoheptadecanoyllipoteichoic acid (n=24), linked, N-acetyl-D-glucosamine + 24 H+ + 24 UDP in the cytosol. anteisoheptadecanoyl-lipoteichoic acid synthesis (n=24), linked, N-acetylglucosamine substituted, encoded by 451640.5.peg.530.
- 24 CDPglycerol + Diglucosyl-1,2 diisotetradecanoylglycerol ⇌ 24 CMP + 24 H+ + Isotetradecanoyllipoteichoic acid (n=24), linked, unsubstituted in the cytosol. isotetradecanoyl-lipoteichoic acid synthesis (n=24), linked, unsubstituted, encoded by 451640.5.peg.889 and 451640.5.peg.890.
- Isotetradecanoyllipoteichoic acid (n=24), linked, unsubstituted + 24 UDP-N-acetyl-alpha-D-glucosamine(2-) ⇌ 24 H+ + Isotetradecanoyllipoteichoic acid (n=24), linked, N-acetyl-D-glucosamine + 24 UDP in the cytosol. isotetradecanoyl-lipoteichoic acid synthesis (n=24), linked, N-acetylglucosamine substituted, encoded by 451640.5.peg.530.
- 24 CDPglycerol + Diglucosyl-1,2 diisopentadecanoylglycerol ⇌ 24 CMP + 24 H+ + Isopentadecanoyllipoteichoic acid (n=24), linked, unsubstituted in the cytosol. isopentadecanoyl-lipoteichoic acid synthesis (n=24), linked, unsubstituted, encoded by 451640.5.peg.889 and 451640.5.peg.890.
- Isopentadecanoyllipoteichoic acid (n=24), linked, unsubstituted + 24 UDP-N-acetyl-alpha-D-glucosamine(2-) ⇌ 24 H+ + Isopentadecanoyllipoteichoic acid (n=24), linked, N-acetyl-D-glucosamine + 24 UDP in the cytosol. isopentadecanoyl-lipoteichoic acid synthesis (n=24), linked, N-acetylglucosamine substituted, encoded by 451640.5.peg.530.
- 24 CDPglycerol + Diglucosyl-1,2 diisohexadecanoylglycerol ⇌ 24 CMP + 24 H+ + Isohexadecanoyllipoteichoic acid (n=24), linked, unsubstituted in the cytosol. isohexadecanoyl-lipoteichoic acid synthesis (n=24), linked, unsubstituted, encoded by 451640.5.peg.889 and 451640.5.peg.890.
- Isohexadecanoyllipoteichoic acid (n=24), linked, unsubstituted + 24 UDP-N-acetyl-alpha-D-glucosamine(2-) ⇌ 24 H+ + Isohexadecanoyllipoteichoic acid (n=24), linked, N-acetyl-D-glucosamine + 24 UDP in the cytosol. isohexadecanoyl-lipoteichoic acid synthesis (n=24), linked, N-acetylglucosamine substituted, encoded by 451640.5.peg.530.
- 24 CDPglycerol + Diglucosyl-1,2 diisoheptadecanoylglycerol ⇌ 24 CMP + 24 H+ + Isoheptadecanoyllipoteichoic acid (n=24), linked, unsubstituted in the cytosol. isoheptadecanoyl-lipoteichoic acid synthesis (n=24), linked, unsubstituted, encoded by 451640.5.peg.889 and 451640.5.peg.890.
- Isoheptadecanoyllipoteichoic acid (n=24), linked, unsubstituted + 24 UDP-N-acetyl-alpha-D-glucosamine(2-) ⇌ 24 H+ + Isoheptadecanoyllipoteichoic acid (n=24), linked, N-acetyl-D-glucosamine + 24 UDP in the cytosol. isoheptadecanoyl-lipoteichoic acid synthesis (n=24), linked, N-acetylglucosamine substituted, encoded by 451640.5.peg.530.
- H+ + NADPH + UDP-N-acetyl-3-O-(1-carboxyvinyl)-D-glucosamine → NADP+ + UDP-N-acetylmuramate in the cytosol. UDP-N-acetylenolpyruvoylglucosamine reductase (EC 1.3.1.98), encoded by 451640.5.peg.607 and 451640.5.peg.811.
- L-alanine + ATP + UDP-N-acetylmuramate → ADP + H+ + phosphate + UDP-N-acetylmuramoyl-L-alanine in the cytosol. UDP-N-acetylmuramoyl-L-alanine synthetase (EC 6.3.2.8), encoded by 451640.5.peg.107.
- ATP + D-Glutamate + UDP-N-acetylmuramoyl-L-alanine → ADP + H+ + phosphate + UDP-N-acetylmuramoyl-L-alanyl-D-glutamate in the cytosol. UDP-N-acetylmuramoyl-L-alanyl-D-glutamate synthetase (EC 6.3.2.9), encoded by 451640.5.peg.605.
- meso-2,6-Diaminoheptanedioate + ATP + UDP-N-acetylmuramoyl-L-alanyl-D-glutamate → ADP + H+ + phosphate + UDP-N-acetylmuramoyl-L-alanyl-D-gamma-glutamyl-meso-2,6-diaminopimelate in the cytosol. UDP-N-acetylmuramoyl-L-alanyl-D-glutamyl-meso-2,6-diaminopimelate synthetase (EC 6.3.2.13), encoded by 451640.5.peg.774.
- D-Alanyl-D-alanine + ATP + UDP-N-acetylmuramoyl-L-alanyl-D-gamma-glutamyl-meso-2,6-diaminopimelate → ADP + H+ + phosphate + UDP-N-acetylmuramoyl-L-alanyl-D-glutamyl-meso-2,6-diaminopimeloyl-D-alanyl-D-alanine in the cytosol. UDP-N-acetylmuramoyl-L-alanyl-D-glutamyl-meso-2,6-diaminopimeloyl-D-alanyl-D-alanine synthetase (EC 6.3.2.10), encoded by 451640.5.peg.795.
- Farnesyl diphosphate + 8 Isopentenyl diphosphate → 8 Diphosphate + Undecaprenyl diphosphate in the cytosol. Undecaprenyl diphosphate synthase (EC 2.5.1, 2.5.1.31, 2.5.1.), no gene assigned.